# Cardiolipin Biosynthesis CL(i-12:0/i-20:0/i-18:0/i-12:0) (SMP0053868, PW054776)

Organism: Homo sapiens
Category: Disease

## Reactions and transport
1. NADH + Dihydroxyacetone phosphate + Hydrogen Ion => NAD + Glycerol 3-phosphate; enzyme: Glycerol-3-phosphate dehydrogenase [NAD(+)], cytoplasmic (GPD1)
2. Isododecanoyl-CoA + Glycerol 3-phosphate => Coenzyme A + LPA(i-12:0/0:0); enzyme: Glycerol-3-phosphate acyltransferase 1, mitochondrial (GPAM)
3. LPA(i-12:0/0:0) + Isoeicosanoyl-CoA => Coenzyme A + PA(i-12:0/i-20:0); enzyme: 1-acyl-sn-glycerol-3-phosphate acyltransferase epsilon (AGPAT5)
4. Cytidine triphosphate + PA(i-12:0/i-20:0) => CDP-DG(i-12:0/i-20:0) + Pyrophosphate; enzyme: Phosphatidate cytidylyltransferase 2 (CDS2); EC 2.7.7.41
5. CDP-DG(i-12:0/i-20:0) + Glycerol 3-phosphate => Cytidine monophosphate + PGP(i-12:0/i-20:0); enzyme: CDP-diacylglycerol--glycerol-3-phosphate 3-phosphatidyltransferase, mitochondrial (PGS1); EC 2.7.8.5
6. Water + PGP(i-12:0/i-20:0) => Phosphate + PG(i-12:0/i-20:0); enzyme: Phosphatidylglycerophosphatase and protein-tyrosine phosphatase 1 (PTPMT1)
7. CDP-DG(i-18:0/i-12:0) + PG(i-12:0/i-20:0) => Cytidine monophosphate + CL(i-12:0/i-20:0/i-18:0/i-12:0); enzyme: Cardiolipin synthase (CRLS1)

## Linked pathways
Glycolysis via Dihydroxyacetone phosphate

## Proteins
Phosphatidate cytidylyltransferase 2 (CDS2, O95674); Cardiolipin synthase (CRLS1, Q9UJA2); CDP-diacylglycerol--glycerol-3-phosphate 3-phosphatidyltransferase, mitochondrial (PGS1, Q32NB8); Glycerol-3-phosphate acyltransferase 1, mitochondrial (GPAM, Q9HCL2); Glycerol-3-phosphate dehydrogenase [NAD(+)], cytoplasmic (GPD1, P21695); Phosphatidylglycerophosphatase and protein-tyrosine phosphatase 1 (PTPMT1, Q8WUK0); 1-acyl-sn-glycerol-3-phosphate acyltransferase epsilon (AGPAT5, Q9NUQ2)

## Metabolites
CDP-DG(i-12:0/i-20:0); CDP-DG(i-18:0/i-12:0); CL(i-12:0/i-20:0/i-18:0/i-12:0); Coenzyme A; Cytidine monophosphate; Cytidine triphosphate; Dihydroxyacetone phosphate; Glycerol 3-phosphate; Hydrogen Ion; Isododecanoyl-CoA; Isoeicosanoyl-CoA; LPA(i-12:0/0:0); NAD; NADH; PA(i-12:0/i-20:0); PG(i-12:0/i-20:0); PGP(i-12:0/i-20:0); Phosphate; Pyrophosphate; Water

## Description
Cardiolipin (CL) is an important component of the inner mitochondrial membrane where it constitutes about 20% of the total lipid composition. It is essential for the optimal function of numerous enzymes that are involved in mitochondrial energy metabolism. (Wikipedia) Cardiolipin biosynthesis occurs mainly in the mitochondria, but there also exists an alternative synthesis route for CDP-diacylglycerol that takes place in the endoplasmic reticulum. This second route may supplement this pathway. All membrane-localized enzymes are coloured dark green in the image. First, dihydroxyacetone phosphate (or glycerone phosphate) from glycolysis is used by the cytosolic enzyme glycerol-3-phosphate dehydrogenase [NAD(+)] to synthesize sn-glycerol 3-phosphate. Second, the mitochondrial outer membrane enzyme glycerol-3-phosphate acyltransferase esterifies an acyl-group to the sn-1 position of sn-glycerol 3-phosphate to form 1-acyl-sn-glycerol 3-phosphate (lysophosphatidic acid or LPA). Third, the enzyme 1-acyl-sn-glycerol-3-phosphate acyltransferase converts LPA into phosphatidic acid (PA or 1,2-diacyl-sn-glycerol 3-phosphate) by esterifying an acyl-group to the sn-2 position of the glycerol backbone. PA is then transferred to the inner mitochondrial membrane to continue cardiolipin synthesis. Fourth, magnesium-dependent phosphatidate cytidylyltransferase catalyzes the conversion of PA into CDP-diacylglycerol. Fifth, CDP-diacylglycerol--glycerol-3-phosphate 3-phosphatidyltransferase synthesizes phosphatidylglycerophosphate (PGP). Sixth, phosphatidylglycerophosphatase and protein-tyrosine phosphatase dephosphorylates PGP to form phosphatidylglycerol (PG). Last, cardiolipin synthase catalyzes the synthesis of cardiolipin by transferring a phosphatidyl group from a second CDP-diacylglycerol to PG. It requires a divalent metal cation cofactor. Newly synthesized cardiolipins undergo remodeling, a process carried out by the enzyme tafazzin. A mutated tafazzin gene disrupts this post-synthetic remodeling and causes Barth syndrome (BTHS), an X-linked human disease (PMID: 16973164). BTHS patients seem to lack acyl specificity and consequently, many potential cardiolipin species can exist (PMID: 16226238).

## References
PMID 16678169, PMID 21173190, PMID 22409430, PMID 18238778, PMID 16460752, PMID 24549054, PMID 7772607, PMID 14702039, PMID 17974005